Aminoacyl-tRNA biosynthesis in Homo sapiens
Subsystem of model (SysBioChalmers/EnzymeConstrained_humanModels), a genome-scale metabolic model of Homo sapiens. It holds 20 reactions and 27 genes.

1. HMR_5130, EC 6.1.1.1
   ATP + tRNA(tyr) + tyrosine -> AMP + L-tyrosyl-tRNA(tyr) + PPi  (cytosol)
   Genes: YARS1

2. HMR_5131, EC 6.1.1.7
   alanine + ATP + tRNA(ala) -> AMP + L-alanyl-tRNA(ala) + PPi  (cytosol)
   Genes: AARS1

3. HMR_5132, EC 6.1.1.19
   arginine + ATP + tRNA(arg) -> AMP + L-arginyl-tRNA(arg) + PPi  (cytosol)
   Genes: RARS1

4. HMR_5133, EC 6.1.1.22
   asparagine + ATP + tRNA(asn) -> AMP + L-asparaginyl-tRNA(asn) + PPi  (cytosol)
   Genes: NARS1

5. HMR_5134, EC 6.1.1.12
   aspartate + ATP + tRNA(asp) -> AMP + L-aspartyl-tRNA(asp) + PPi  (cytosol)
   Genes: DARS1

6. HMR_5135, EC 6.1.1.16
   ATP + cysteine + tRNA(cys) -> AMP + L-cysteinyl-tRNA(cys) + PPi  (cytosol)
   Genes: CARS1 or ENSG00000278191

7. HMR_5136, EC 6.1.1.18
   ATP + glutamine + tRNA(gln) -> AMP + L-glutaminyl-tRNA(gln) + PPi  (cytosol)
   Genes: QARS1

8. HMR_5137, EC 6.1.1.17
   ATP + glutamate + tRNA(glu) -> AMP + L-glutamyl-tRNA(glu) + PPi  (cytosol)
   Genes: EPRS1

9. HMR_5138, EC 6.1.1.14
   ATP + glycine + tRNA(gly) -> AMP + glycyl-tRNA(gly) + PPi  (cytosol)
   Genes: GARS1

10. HMR_5139, EC 6.1.1.21
   ATP + histidine + tRNA(his) -> AMP + L-histidyl-tRNA(his) + PPi  (cytosol)
   Genes: HARS1

11. HMR_5140, EC 6.1.1.5
   ATP + isoleucine + tRNA(ile) -> AMP + L-isoleucyl-tRNA(ile) + PPi  (cytosol)
   Genes: IARS1

12. HMR_5141, EC 6.1.1.4
   ATP + leucine + tRNA(leu) -> AMP + L-leucyl-tRNA(leu) + PPi  (cytosol)
   Genes: LARS1

13. HMR_5142, EC 6.1.1.6
   ATP + lysine + tRNA(lys) -> AMP + L-lysyl-tRNA(lys) + PPi  (cytosol)
   Genes: KARS1

14. HMR_5143, EC 6.1.1.10
   ATP + methionine + tRNA(met) -> AMP + L-methionyl-tRNA(met) + PPi  (cytosol)
   Genes: MARS1

15. HMR_5145, EC 6.1.1.20
   ATP + phenylalanine + tRNA(phe) -> AMP + L-phenylalanyl-tRNA(phe) + PPi  (cytosol)
   Genes: FARSB and FARSA

16. HMR_5146, EC 6.1.1.15
   ATP + proline + tRNA(pro) -> AMP + L-prolyl-tRNA(pro) + PPi  (cytosol)
   Genes: EPRS1

17. HMR_5147, EC 6.1.1.11
   ATP + serine + tRNA(ser) -> AMP + L-seryl-tRNA(ser) + PPi  (cytosol)
   Genes: SARS1

18. HMR_5148, EC 6.1.1.3
   ATP + threonine + tRNA(thr) -> AMP + L-threonyl-tRNA(thr) + PPi  (cytosol)
   Genes: TARS1

19. HMR_5149, EC 6.1.1.2
   ATP + tRNA(trp) + tryptophan -> AMP + L-tryptophanyl-tRNA(trp) + PPi  (cytosol)
   Genes: WARS1

20. HMR_5150, EC 6.1.1.9
   ATP + tRNA(val) + valine -> AMP + L-valyl-tRNA(val) + PPi  (cytosol)
   Genes: ENSG00000096171 or VARS1 or ENSG00000224264 or ENSG00000226589 or ENSG00000227686 or ENSG00000231116 or ENSG00000231945